Fatty acid biosynthesis in Gardnerella vaginalis
Subsystem of 2702.333 (emmamglass/bacterialvaginosis_interactions), a genome-scale metabolic model of Gardnerella vaginalis. It holds 34 reactions and 6 genes.
The model file names no subsystems; reactions are grouped by the subsystem or pathway that their identifiers have in BiGG, VMH, KEGG or MetaCyc, so a group may be only a fragment of its pathway.
Identifiers like gva:HMPREF0424_0812 are KEGG genes, often of other species, which seem to stand in for this genome's matching genes.

1. Acyl-Coenzyme A Ligase, EC 6.2.1.3
   CoA + Palmitate + ATP -> PPi + AMP + Palmitoyl-CoA + H+  (cytosol)
   Genes: gva:HMPREF0424_0812 or gva:HMPREF0424_0860 or gva:HMPREF0424_0949

2. [Acyl-Carrier-Protein] Acetyltransferase
   CoA + H+ + hexadecanoyl-acp <-> Palmitoyl-CoA + ACP  (cytosol)

3. 3-oxoacyl-[acyl-carrier-protein] synthase, EC 2.3.1.179, 2.3.1.180, 2.3.1.41
   Malonyl-acyl-carrierprotein- + Myristoyl-ACP <-> 3-oxohexadecanoyl-acp + CO2 + ACP  (cytosol)
   Genes: gva:HMPREF0424_1197

4. (3R)-3-Hydroxypalmitoyl-[acyl-carrier-protein]:NADP+ oxidoreductase, EC 1.1.1.100, 2.3.1.85, 2.3.1.86
   R-3-hydroxypalmitoyl-acyl-carrierprotein- + NADP + 2 H+ <-> NADPH + 3-oxohexadecanoyl-acp  (cytosol)
   Genes: gva:HMPREF0424_1197

5. Acetoacetyl-[Acyl-Carrier Protein] Synthase, EC 2.3.1.179, 2.3.1.180, 2.3.1.41
   Acetyl-ACP + Malonyl-acyl-carrierprotein- <-> Acetoacetyl-ACP + CO2 + ACP  (cytosol)
   Genes: gva:HMPREF0424_1197

6. (3R)-3-Hydroxybutanoyl-[acyl-carrier protein]:NADP+ oxidoreductase, EC 1.1.1.100, 2.3.1.85, 2.3.1.86
   (R)-3-Hydroxybutanoyl-[acyl-carrier protein] + NADP <-> NADPH + Acetoacetyl-ACP  (cytosol)
   Genes: gva:HMPREF0424_1197

7. 3-Oxoacyl-[Acyl-Carrier-Protein] Synthase Homolog, EC 2.3.1.-, 2.3.1.179, 2.3.1.41
   H+ + hexadecanoyl-acp + Malonyl-acyl-carrierprotein- <-> 3-Oxostearoyl-[acp] + CO2 + ACP  (cytosol)
   Genes: gva:HMPREF0424_1197

8. Beta-Ketoacyl-Acp Synthetase, EC 2.3.1.179, 2.3.1.180, 2.3.1.41
   Dodecanoyl-ACP + Malonyl-acyl-carrierprotein- <-> CO2 + 3-oxotetradecanoyl-acp + ACP  (cytosol)
   Genes: gva:HMPREF0424_1197

9. 3-Oxo-Meristoyl-[Acyl-Carrier Protein] Reductase, EC 1.1.1.100, 2.3.1.85, 2.3.1.86
   HMA + NADP <-> 3-oxotetradecanoyl-acp + NADPH  (cytosol)
   Genes: gva:HMPREF0424_1197

10. 3-oxo-dodecanoyl-[acyl-carrier protein] synthase, EC 2.3.1.179, 2.3.1.180, 2.3.1.41
   Decanoyl-ACP + Malonyl-acyl-carrierprotein- <-> CO2 + 3-oxododecanoyl-acp + ACP  (cytosol)
   Genes: gva:HMPREF0424_1197

11. 3-Oxo-Dodecanoyl-[Acyl-Carrier Protein] Reductase, EC 1.1.1.100, 2.3.1.85, 2.3.1.86
   D-3-Hydroxydodecanoyl-[acp] + NADP <-> 3-oxododecanoyl-acp + NADPH  (cytosol)
   Genes: gva:HMPREF0424_1197

12. FabD, EC 2.3.1.39, 2.3.1.85, 2.3.1.86
   Malonyl-CoA + H+ + ACP <-> CoA + Malonyl-acyl-carrierprotein-  (cytosol)
   Genes: gva:HMPREF0424_1197

13. 3-oxo-decanoyl-[acyl-carrier protein] synthase, EC 2.3.1.179, 2.3.1.180, 2.3.1.41
   Octanoyl-ACP + Malonyl-acyl-carrierprotein- <-> 3-oxodecanoyl-acp + CO2 + ACP  (cytosol)
   Genes: gva:HMPREF0424_1197

14. (3R)-3-Hydroxydecanoyl-[acyl-carrier-protein]:NADP+ oxidoreductase, EC 1.1.1.100, 2.3.1.85, 2.3.1.86
   (R)-3-Hydroxydecanoyl-[acyl-carrier protein] + NADP <-> NADPH + H+ + 3-oxodecanoyl-acp  (cytosol)
   Genes: gva:HMPREF0424_1197

15. 3-oxoacyl-[acyl-carrier-protein] synthase III, beta-ketoacyl-ACP synthase III / 3-ketoacyl-acyl carrier protein synthase III (KAS III), EC 2.3.1.179, 2.3.1.180, 2.3.1.38
   Acetyl-CoA + ACP <-> CoA + Acetyl-ACP  (cytosol)
   Genes: gva:HMPREF0424_1197

16. 3-oxo-hexanoyl-[acyl-carrier protein] synthase, EC 2.3.1.179, 2.3.1.180, 2.3.1.41
   Butyryl-ACP + Malonyl-acyl-carrierprotein- <-> 3-Oxohexanoyl-[acp] + CO2 + ACP  (cytosol)
   Genes: gva:HMPREF0424_1197

17. 3-Hydroxyhexanoyl-[Acyl-Carrier Protein] Reductase, EC 1.1.1.100, 2.3.1.85, 2.3.1.86
   NADP + D-3-Hydroxyhexanoyl-[acp] <-> NADPH + 3-Oxohexanoyl-[acp]  (cytosol)
   Genes: gva:HMPREF0424_1197

18. 3-oxo-octanoyl-[acyl-carrier protein] synthase, EC 2.3.1.179, 2.3.1.180, 2.3.1.41
   H+ + Hexanoyl-ACP + Malonyl-acyl-carrierprotein- <-> CO2 + 3-oxooctanoyl-acp + ACP  (cytosol)
   Genes: gva:HMPREF0424_1197

19. (3R)-3-Hydroxyoctanoyl-[acyl-carrier-protein]:NADP+ oxidoreductase, EC 1.1.1.100, 2.3.1.85, 2.3.1.86
   (R)-3-Hydroxyoctanoyl-[acyl-carrier protein] + NADP <-> 3-oxooctanoyl-acp + NADPH + H+  (cytosol)
   Genes: gva:HMPREF0424_1197

20. 2enoyl-acp reductase (c4:0), EC 1.3.1.9, 2.3.1.86
   Butyryl-ACP + NAD <-> But-2-enoyl-[acyl-carrier protein] + NADH + 2 H+  (cytosol)
   Genes: sgy:Sgly_3035 or gva:HMPREF0424_1197

21. Crotonoyl-[Acyl-Carrier-Protein] Hydratase, EC 4.2.1.58
   (R)-3-Hydroxybutanoyl-[acyl-carrier protein] <-> H2O + But-2-enoyl-[acyl-carrier protein]  (cytosol)
   Genes: gva:HMPREF0424_1197

22. C-acyltransferase(decarboxylating, oxoacyl- and enoyl-reducing), EC 1.3.1.9, 2.3.1.86
   Myristoyl-ACP + NAD <-> (2E)-Tetradecenoyl-[acp] + NADH + 2 H+  (cytosol)
   Genes: sgy:Sgly_3035 or gva:HMPREF0424_1197

23. Fatty-Acid Synthase, EC 2.3.1.85, 2.3.1.86, 4.2.1.59
   HMA <-> H2O + (2E)-Tetradecenoyl-[acp]  (cytosol)
   Genes: gva:HMPREF0424_1197

24. Trans Dodec-2-Enoyl-[Acp] Reductase, EC 1.3.1.9, 2.3.1.86
   Dodecanoyl-ACP + NAD <-> (2E)-Dodecenoyl-[acp] + NADH + 2 H+  (cytosol)
   Genes: sgy:Sgly_3035 or gva:HMPREF0424_1197

25. Fatty-Acid Synthase, EC 2.3.1.85, 2.3.1.86, 4.2.1.58
   D-3-Hydroxydodecanoyl-[acp] <-> H2O + (2E)-Dodecenoyl-[acp]  (cytosol)
   Genes: gva:HMPREF0424_1197

26. 2enoyl-acp reductase (c16:0), EC 1.3.1.9, 2.3.1.86
   hexadecanoyl-acp + NAD <-> (2E)-Hexadecenoyl-[acp] + NADH + H+  (cytosol)
   Genes: sgy:Sgly_3035 or gva:HMPREF0424_1197

27. Fatty-Acid Synthase, EC 2.3.1.85, 2.3.1.86, 4.2.1.61
   2 H+ + R-3-hydroxypalmitoyl-acyl-carrierprotein- <-> H2O + (2E)-Hexadecenoyl-[acp]  (cytosol)
   Genes: gva:HMPREF0424_1197

28. Trans Oct-2-Enoyl-[Acp] Reductase, EC 1.3.1.9, 2.3.1.86
   Octanoyl-ACP + NAD <-> (2E)-Octenoyl-[acp] + NADH + H+  (cytosol)
   Genes: sgy:Sgly_3035 or gva:HMPREF0424_1197

29. Fatty-Acid Synthase, EC 2.3.1.85, 2.3.1.86, 4.2.1.58
   (R)-3-Hydroxyoctanoyl-[acyl-carrier protein] <-> H2O + (2E)-Octenoyl-[acp]  (cytosol)
   Genes: gva:HMPREF0424_1197

30. 2enoyl-acp reductase (c10:0), EC 1.3.1.9, 2.3.1.86
   Decanoyl-ACP + NAD <-> (2E)-Decenoyl-[acp] + NADH + 2 H+  (cytosol)
   Genes: sgy:Sgly_3035 or gva:HMPREF0424_1197

31. Fatty-Acid Synthase, EC 2.3.1.85, 2.3.1.86, 4.2.1.58
   (R)-3-Hydroxydecanoyl-[acyl-carrier protein] <-> H2O + H+ + (2E)-Decenoyl-[acp]  (cytosol)
   Genes: gva:HMPREF0424_1197

32. Trans Hex-2-Enoyl-[Acp]-Reductase, EC 1.3.1.9, 2.3.1.86
   Hexanoyl-ACP + NAD <-> (2E)-Hexenoyl-[acp] + NADH + H+  (cytosol)
   Genes: sgy:Sgly_3035 or gva:HMPREF0424_1197

33. Fatty-Acid Synthase, EC 2.3.1.85, 2.3.1.86, 4.2.1.58
   D-3-Hydroxyhexanoyl-[acp] <-> H2O + (2E)-Hexenoyl-[acp]  (cytosol)
   Genes: gva:HMPREF0424_1197

34. ACCOACr, EC 6.4.1.2
   ATP + Acetyl-CoA + H2CO3 -> ADP + Phosphate + H+ + Malonyl-CoA  (cytosol)
   Genes: gva:HMPREF0424_1199

Genes: gva:HMPREF0424_0812, gva:HMPREF0424_0860, gva:HMPREF0424_0949, sgy:Sgly_3035, gva:HMPREF0424_1197, gva:HMPREF0424_1199